One subsystem of AGORA2 Bacteroides vulgatus ERR2221259, a genome-scale metabolic model of Bacteroides vulgatus ERR2221259, version 2.01: 3 reactions.

1. 7-alpha-hydroxysteroid dehydrogenase
   Cholate + NAD+ <-> 3alpha,12alpha-Dihydroxy-7-oxo-5beta-cholanate + H+ + NADH  (cytosol)

2. 7-alpha hydroxysteroid dehydrogenase, NAD+ dependent, cholate specific, periplasmatic
   Cholate [periplasm] + NAD+ [cytosol] <-> 3alpha,12alpha-Dihydroxy-7-oxo-5beta-cholanate [periplasm] + H+ [cytosol] + NADH [cytosol]

3. 7-alpha hydroxysteroid dehydrogenase, NAD+ dependent, chenodeoxycholate specific, periplasmatic
   chenodeoxycholate [periplasm] + NAD+ [cytosol] <-> 7-Dehydrochenodeoxycholate [periplasm] + H+ [cytosol] + NADH [cytosol]

Subsystem: Bile acid metabolism